# Nitrogen cycle - Limnoglobus roseus
KEGG pathway lrs01310
Organism: Limnoglobus roseus (Prokaryotes > Bacteria > Planctomycetota > Limnoglobus)
Derived from the reference map by orthology, which does not show that the pathway is active here.
Class: Pathway map

This map is essentially the same as map00910 Nitrogen metabolism, but an emphasis here is how chemical compounds are transformed as a biogeochemical cycle and how different microorganisms are involved in specific transformation processes represented by KEGG module M numbers. They include: nitrogen fixation of converting atmospheric nitrogen to ammonia by diazotrophs, such as Rhizobium and Klebsiella, nitrification or oxidation of ammonia to nitrite and nitrate by denitrifying bacteria, such as Nitrosospira, denitrification or reduction of nitrate ultimately to molecular nitrogen by denitrifying bacteria, such as Pseudomonas, dissimilatory nitrate reduction from nitrate to ammonia by many bacteria including Enterobacteria, and annamox or anaerobic ammonium oxidation for conversion of nitrite and ammonium ion directly to molecular nitrogen by certain Planctomycetota. In the nitrogen cycle, eukaryotes are involved only in the energy-consuming assimilatory nitrate reduction. More details of organism groups responsible for each transformation step can be viewed from Taxonomy mapping.

Assimilatory nitrate reduction, nitrate => ammonia (module M00531, complete in this genome):
Step 1: Nitrate => Nitrite. Nitrite + Acceptor + H2O <=> Nitrate + Reduced acceptor (R00798, EC 1.7.99.-). Catalysed by assimilatory nitrate reductase catalytic subunit: PX52LOC_00361.
Step 2: Nitrite => Ammonia. Ammonia + 2 H2O + 6 Oxidized ferredoxin <=> Nitrite + 6 Reduced ferredoxin + 6 H+ (R00790, EC 1.7.7.1). Catalysed by ferredoxin-nitrite reductase: nirA (PX52LOC_07455). Alternatively: Ammonia + 3 NAD+ + 2 H2O <=> Nitrite + 3 NADH + 3 H+ (R00787, EC 1.7.1.4). Catalysed by nitrite reductase [NAD(P)H] small subunit: PX52LOC_00362; nitrite reductase [NAD(P)H] large subunit: PX52LOC_00360, PX52LOC_00363. Alternatively: Ammonia + 3 NADP+ + 2 H2O <=> Nitrite + 3 NADPH + 3 H+ (R00789, EC 1.7.1.4). Catalysed by nitrite reductase [NAD(P)H] small subunit: PX52LOC_00362; nitrite reductase [NAD(P)H] large subunit: PX52LOC_00360, PX52LOC_00363.

Modules complete in this genome:
  Assimilatory nitrate reduction, nitrate => ammonia (M00531)
